Cardiolipin Biosynthesis CL(18:1(9Z)/22:5(7Z,10Z,13Z,16Z,19Z)/18:1(9Z)/22:5(7Z,10Z,13Z,16Z,19Z)) (SMP0029200, PW030077)

Organism: Homo sapiens
Category: Metabolite Pathway / Metabolic

Reactions:
1. NADH + Dihydroxyacetone phosphate + Hydrogen Ion => NAD + Glycerol 3-phosphate; catalyst: Glycerol-3-phosphate dehydrogenase [NAD(+)], cytoplasmic (GPD1)
2. Oleoyl-CoA + Glycerol 3-phosphate => Coenzyme A + LPA(18:1(9Z)/0:0); catalyst: Glycerol-3-phosphate acyltransferase 1, mitochondrial (GPAM)
3. Clupanodonoyl-CoA + LPA(18:1(9Z)/0:0) => Coenzyme A + PA(18:1(9Z)/22:5(7Z,10Z,13Z,16Z,19Z)); catalyst: 1-acyl-sn-glycerol-3-phosphate acyltransferase epsilon (AGPAT5)
4. Cytidine triphosphate + PA(18:1(9Z)/22:5(7Z,10Z,13Z,16Z,19Z)) => CDP-DG(18:1(9Z)/22:5(7Z,10Z,13Z,16Z,19Z)) + Pyrophosphate; catalyst: Phosphatidate cytidylyltransferase 2 (CDS2); EC 2.7.7.41
5. CDP-DG(18:1(9Z)/22:5(7Z,10Z,13Z,16Z,19Z)) + Glycerol 3-phosphate => Cytidine monophosphate + PGP(18:1(9Z)/22:5(7Z,10Z,13Z,16Z,19Z)); catalyst: CDP-diacylglycerol--glycerol-3-phosphate 3-phosphatidyltransferase, mitochondrial (PGS1); EC 2.7.8.5
6. Water + PGP(18:1(9Z)/22:5(7Z,10Z,13Z,16Z,19Z)) => PG(18:1(9Z)/22:5(7Z,10Z,13Z,16Z,19Z)) + Phosphate; catalyst: Phosphatidylglycerophosphatase and protein-tyrosine phosphatase 1 (PTPMT1)
7. CDP-DG(18:1(9Z)/22:5(7Z,10Z,13Z,16Z,19Z)) + PG(18:1(9Z)/22:5(7Z,10Z,13Z,16Z,19Z)) => Cytidine monophosphate + CL(18:1(9Z)/22:5(7Z,10Z,13Z,16Z,19Z)/18:1(9Z)/22:5(7Z,10Z,13Z,16Z,19Z)); catalyst: Cardiolipin synthase (CRLS1)

Linked pathways:
Glycolysis via Dihydroxyacetone phosphate

Proteins:
Phosphatidate cytidylyltransferase 2 (CDS2, O95674); Cardiolipin synthase (CRLS1, Q9UJA2); CDP-diacylglycerol--glycerol-3-phosphate 3-phosphatidyltransferase, mitochondrial (PGS1, Q32NB8); Glycerol-3-phosphate acyltransferase 1, mitochondrial (GPAM, Q9HCL2); Glycerol-3-phosphate dehydrogenase [NAD(+)], cytoplasmic (GPD1, P21695); Phosphatidylglycerophosphatase and protein-tyrosine phosphatase 1 (PTPMT1, Q8WUK0); 1-acyl-sn-glycerol-3-phosphate acyltransferase epsilon (AGPAT5, Q9NUQ2)

Metabolites:
CDP-DG(18:1(9Z)/22:5(7Z,10Z,13Z,16Z,19Z)); CL(18:1(9Z)/22:5(7Z,10Z,13Z,16Z,19Z)/18:1(9Z)/22:5(7Z,10Z,13Z,16Z,19Z)); Clupanodonoyl-CoA; Coenzyme A; Cytidine monophosphate; Cytidine triphosphate; Dihydroxyacetone phosphate; Glycerol 3-phosphate; Hydrogen Ion; LPA(18:1(9Z)/0:0); NAD; NADH; Oleoyl-CoA; PA(18:1(9Z)/22:5(7Z,10Z,13Z,16Z,19Z)); PG(18:1(9Z)/22:5(7Z,10Z,13Z,16Z,19Z)); PGP(18:1(9Z)/22:5(7Z,10Z,13Z,16Z,19Z)); Phosphate; Pyrophosphate; Water

Summary:
Cardiolipin (CL) is an important component of the inner mitochondrial membrane where it constitutes about 20% of the total lipid composition. It is essential for the optimal function of numerous enzymes that are involved in mitochondrial energy metabolism. (Wikipedia) Cardiolipin biosynthesis occurs mainly in the mitochondria, but there also exists an alternative synthesis route for CDP-diacylglycerol that takes place in the endoplasmic reticulum. This second route may supplement this pathway. All membrane-localized enzymes are coloured dark green in the image. First, dihydroxyacetone phosphate (or glycerone phosphate) from glycolysis is used by the cytosolic enzyme glycerol-3-phosphate dehydrogenase [NAD(+)] to synthesize sn-glycerol 3-phosphate. Second, the mitochondrial outer membrane enzyme glycerol-3-phosphate acyltransferase esterifies an acyl-group to the sn-1 position of sn-glycerol 3-phosphate to form 1-acyl-sn-glycerol 3-phosphate (lysophosphatidic acid or LPA). Third, the enzyme 1-acyl-sn-glycerol-3-phosphate acyltransferase converts LPA into phosphatidic acid (PA or 1,2-diacyl-sn-glycerol 3-phosphate) by esterifying an acyl-group to the sn-2 position of the glycerol backbone. PA is then transferred to the inner mitochondrial membrane to continue cardiolipin synthesis. Fourth, magnesium-dependent phosphatidate cytidylyltransferase catalyzes the conversion of PA into CDP-diacylglycerol. Fifth, CDP-diacylglycerol--glycerol-3-phosphate 3-phosphatidyltransferase synthesizes phosphatidylglycerophosphate (PGP). Sixth, phosphatidylglycerophosphatase and protein-tyrosine phosphatase dephosphorylates PGP to form phosphatidylglycerol (PG). Last, cardiolipin synthase catalyzes the synthesis of cardiolipin by transferring a phosphatidyl group from a second CDP-diacylglycerol to PG. It requires a divalent metal cation cofactor.

References:
PMID 16678169, PMID 21173190, PMID 22409430, PMID 18238778, PMID 16460752, PMID 24549054, PMID 7772607, PMID 14702039, PMID 17974005